blankName (bioengtaltech/eciYali5-GEM): Reactions with no subsystem (part 1 of 3)
Organism: Yarrowia lipolytica CLIB122
1005 reactions and 896 genes.

- ATP [cytoplasm] + H2O [cytoplasm] + taurocholic acid [cytoplasm] -> H+_p+1 [cytoplasm] + ADP [cytoplasm] + phosphate [cytoplasm] + taurocholic acid [vacuole]. taurcholate via ABC system, no gene assigned. Closed in the default model.
- 2 H+_p+1 + 5'-phosphoribosyl-5-aminoimidazole + 0.780944 prot_standard -> glycolaldehyde + phosphate + 4-amino-5-hydroxymethyl-2-methylpyrimidine in the cytoplasm. 4-amino-5-hydroxymethyl-2-methylpyrimidine synthetase, no gene assigned.
- H+_p+1 + ATP + H2O -> ammonium + ITP in the cytoplasm. ATP deamination, no gene assigned.
- H+_p+1 + H2O + dATP -> ammonium + dITP in the cytoplasm. dATP deamination, no gene assigned.
- H+_p+1 + ADP + H2O -> ammonium + IDP in the cytoplasm. ADP deamination, no gene assigned.
- H+_p+1 + H2O + dADP -> ammonium + dIDP in the cytoplasm. dADP deamination, no gene assigned.
- H+_p+1 + L-2-amino-3-oxobutanoate -> aminoacetone + CO2 in the cytoplasm. L-2-amino-3-oxobutanoate decarboxylation (spontaneous), no gene assigned.
- H+_p+1 + L-glycine + L-cysteine + O-acetyl-L-homoserine + ribose-5-phosphate + 0.780944 prot_standard -> pyruvate + gamma-aminobutyrate + acetate + 3 H2O + ammonium + 4-methyl-5-(2-phosphonooxyethyl)thiazole + CO2 in the cytoplasm. thiazole phosphate synthesis (ribose 5-phosphate), no gene assigned.
- H+_p+1 + L-glycine + L-cysteine + O-acetyl-L-homoserine + D-xylulose 5-phosphate + 0.780944 prot_standard -> pyruvate + gamma-aminobutyrate + acetate + 3 H2O + ammonium + 4-methyl-5-(2-phosphonooxyethyl)thiazole + CO2 in the cytoplasm. thiazole phosphate synthesis (xylulose 5-phosphate), no gene assigned.
- H+_p+1 + NADH + acetaldehyde + 0.00294087 prot_Q6CGT5 -> NAD + ethanol in the cytoplasm. alcohol dehydrogenase, (acetaldehyde to ethanol), encoded by YALI0A16379g.
- H2O + H+_p+1 + 1-pyrroline-3-hydroxy-5-carboxylic acid -> L-4-hydroxyglutamic semialdehyde in the mitochondrion. L-1-pyrroline-3-hydroxy-5-carboxylate spontaneous conversion to L-4-hydroxyglutamate semialdehyde, no gene assigned.
- 2-amino-3-carboxymuconate-6-semialdehyde -> H2O + quinolinate in the cytoplasm. spontaneous 2-amino-3-carboxymuconate-6-semialdehyde to quinolinate, no gene assigned.
- ATP [cytoplasm] + H2O [cytoplasm] + glutathione [cytoplasm] -> H+_p+1 [cytoplasm] + ADP [cytoplasm] + phosphate [cytoplasm] + glutathione [vacuole]. reduced glutathione via ABC system, no gene assigned. Closed in the default model.
- prot_pool -> prot_A0A1D8ND08 in the cytoplasm. usage_prot_A0A1D8ND08, encoded by YALI1D03865g.
- prot_pool -> prot_B5FVA8 in the cytoplasm. usage_prot_B5FVA8, encoded by YALI0B01771g.
- prot_pool -> prot_B5FVB8 in the cytoplasm. usage_prot_B5FVB8, encoded by YALI0B21527g.
- prot_pool -> prot_B5FVG3 in the cytoplasm. usage_prot_B5FVG3, encoded by YALI0E32164g.
- prot_pool -> prot_B5FVG6 in the cytoplasm. usage_prot_B5FVG6, encoded by YALI0E32736g.
- prot_pool -> prot_B5FVH7 in the cytoplasm. usage_prot_B5FVH7, encoded by YALI0E12628g.
- prot_pool -> prot_B5RSK7 in the cytoplasm. usage_prot_B5RSK7, encoded by YALI0F04114g.
- prot_pool -> prot_F2Z5Z3 in the cytoplasm. usage_prot_F2Z5Z3, encoded by YALI0A10659g.
- prot_pool -> prot_F2Z5Z5 in the cytoplasm. usage_prot_F2Z5Z5, encoded by YALI0B07667g.
- prot_pool -> prot_F2Z5Z7 in the cytoplasm. usage_prot_F2Z5Z7, encoded by YALI0B09361g.
- prot_pool -> prot_F2Z623 in the cytoplasm. usage_prot_F2Z623, encoded by YALI0B01848g.
- prot_pool -> prot_F2Z627 in the cytoplasm. usage_prot_F2Z627, encoded by YALI0E27654g.
- prot_pool -> prot_F2Z630 in the cytoplasm. usage_prot_F2Z630, encoded by YALI0C23859g.
- prot_pool -> prot_F2Z650 in the cytoplasm. usage_prot_F2Z650, encoded by YALI0E01056g.
- prot_pool -> prot_F2Z653 in the cytoplasm. usage_prot_F2Z653, encoded by YALI0A08998g.
- prot_pool -> prot_F2Z672 in the cytoplasm. usage_prot_F2Z672, encoded by YALI0B22308g.
- prot_pool -> prot_F2Z678 in the cytoplasm. usage_prot_F2Z678, encoded by YALI0E17787g.
- prot_pool -> prot_F2Z685 in the cytoplasm. usage_prot_F2Z685, encoded by YALI0A20350g.
- prot_pool -> prot_F2Z694 in the cytoplasm. usage_prot_F2Z694, encoded by YALI0D08228g.
- prot_pool -> prot_F2Z695 in the cytoplasm. usage_prot_F2Z695, encoded by YALI0F19712g.
- prot_pool -> prot_F2Z697 in the cytoplasm. usage_prot_F2Z697, encoded by YALI0C22616g.
- prot_pool -> prot_F2Z699 in the cytoplasm. usage_prot_F2Z699, encoded by YALI0F25135g.
- prot_pool -> prot_F2Z6C9 in the cytoplasm. usage_prot_F2Z6C9, encoded by YALI0D04422g.
- prot_pool -> prot_F2Z6G2 in the cytoplasm. usage_prot_F2Z6G2, encoded by YALI0B11330g.
- prot_pool -> prot_F2Z6H3 in the cytoplasm. usage_prot_F2Z6H3, encoded by YALI0B13816g.
- prot_pool -> prot_F2Z6I5 in the cytoplasm. usage_prot_F2Z6I5, encoded by YALI0E15378g.
- prot_pool -> prot_F2Z6J3 in the cytoplasm. usage_prot_F2Z6J3, encoded by YALI0F01320g.
- prot_pool -> prot_F2Z6J4 in the cytoplasm. usage_prot_F2Z6J4, encoded by YALI0A09042g.
- prot_pool -> prot_O74932 in the cytoplasm. usage_prot_O74932, encoded by YALI0E14685g.
- prot_pool -> prot_O74934 in the cytoplasm. usage_prot_O74934, encoded by YALI0E32835g.
- prot_pool -> prot_O74935 in the cytoplasm. usage_prot_O74935, encoded by YALI0F10857g.
- prot_pool -> prot_O74936 in the cytoplasm. usage_prot_O74936, encoded by YALI0D24750g.
- prot_pool -> prot_P18120 in the cytoplasm. usage_prot_P18120, encoded by YALI0C00407g.
- prot_pool -> prot_P29407 in the cytoplasm. usage_prot_P29407, encoded by YALI0D12400g.
- prot_pool -> prot_P30614 in the cytoplasm. usage_prot_P30614, encoded by YALI0F09185g.
- prot_pool -> prot_P34229 in the cytoplasm. usage_prot_P34229, encoded by YALI0B15059g.
- prot_pool -> prot_P38997 in the cytoplasm. usage_prot_P38997, encoded by YALI0B15444g.
- prot_pool -> prot_P41555 in the cytoplasm. usage_prot_P41555, encoded by YALI0C16885g.
- prot_pool -> prot_P41923 in the cytoplasm. usage_prot_P41923, encoded by YALI0F21527g.
- prot_pool -> prot_P41943 in the cytoplasm. usage_prot_P41943, encoded by YALI0C23617g.
- prot_pool -> prot_P59680 in the cytoplasm. usage_prot_P59680, encoded by YALI0D16357g.
- prot_pool -> prot_Q05493 in the cytoplasm. usage_prot_Q05493, encoded by YALI0E18568g.
- prot_pool -> prot_Q12725 in the cytoplasm. usage_prot_Q12725, encoded by YALI0F05390g.
- prot_pool -> prot_Q12726 in the cytoplasm. usage_prot_Q12726, encoded by YALI0F31075g.
- prot_pool -> prot_Q6BZP5 in the cytoplasm. usage_prot_Q6BZP5, encoded by YALI0F31999g.
- prot_pool -> prot_Q6BZQ3 in the cytoplasm. usage_prot_Q6BZQ3, encoded by YALI0F31735g.
- ADP [nucleus] + TRX1 [nucleus] + 0.260271 prot_Q6BZQ3 [cytoplasm] -> H2O [nucleus] + dADP [nucleus] + TRX1-disulphide [nucleus]. ribonucleotide reductase, encoded by YALI0F31735g.
- TRX1 [nucleus] + CDP [nucleus] + 0.213388 prot_Q6BZQ3 [cytoplasm] -> H2O [nucleus] + TRX1-disulphide [nucleus] + dCDP [nucleus]. ribonucleotide reductase, encoded by YALI0F31735g.
- TRX1 [nucleus] + GDP [nucleus] + 0.383501 prot_Q6BZQ3 [cytoplasm] -> H2O [nucleus] + TRX1-disulphide [nucleus] + dGDP [nucleus]. ribonucleotide reductase, encoded by YALI0F31735g.
- prot_pool -> prot_Q6BZS4 in the cytoplasm. usage_prot_Q6BZS4, encoded by YALI0F31273g.
- prot_pool -> prot_Q6BZT1 in the cytoplasm. usage_prot_Q6BZT1, encoded by YALI0F31119g.
- prot_pool -> prot_Q6BZT7 in the cytoplasm. usage_prot_Q6BZT7, encoded by YALI0F30987g.
- prot_pool -> prot_Q6BZU4 in the cytoplasm. usage_prot_Q6BZU4, encoded by YALI0F30833g.
- prot_pool -> prot_Q6BZU5 in the cytoplasm. usage_prot_Q6BZU5, encoded by YALI0F30811g.
- prot_pool -> prot_Q6BZU8 in the cytoplasm. usage_prot_Q6BZU8, encoded by YALI0F30745g.
- prot_pool -> prot_Q6BZV1 in the cytoplasm. usage_prot_Q6BZV1, encoded by YALI0F30679g.
- prot_pool -> prot_Q6BZV6 in the cytoplasm. usage_prot_Q6BZV6, encoded by YALI0F30569g.
- prot_pool -> prot_Q6BZW0 in the cytoplasm. usage_prot_Q6BZW0, encoded by YALI0F30481g.
- prot_pool -> prot_Q6BZW6 in the cytoplasm. usage_prot_Q6BZW6, encoded by YALI0F30349g.
- prot_pool -> prot_Q6BZX6 in the cytoplasm. usage_prot_Q6BZX6, encoded by YALI0F30129g.
- prot_pool -> prot_Q6BZX9 in the cytoplasm. usage_prot_Q6BZX9, encoded by YALI0F30063g.
- prot_pool -> prot_Q6BZY1 in the cytoplasm. usage_prot_Q6BZY1, encoded by YALI0F30019g.
- prot_pool -> prot_Q6BZY3 in the cytoplasm. usage_prot_Q6BZY3, encoded by YALI0F29975g.
- prot_pool -> prot_Q6BZY8 in the cytoplasm. usage_prot_Q6BZY8, encoded by YALI0F29843g.
- prot_pool -> prot_Q6BZZ0 in the cytoplasm. usage_prot_Q6BZZ0, encoded by YALI0F29711g.
- prot_pool -> prot_Q6BZZ4 in the cytoplasm. usage_prot_Q6BZZ4, encoded by YALI0F29623g.
- prot_pool -> prot_Q6BZZ9 in the cytoplasm. usage_prot_Q6BZZ9, encoded by YALI0F29337g.
- prot_pool -> prot_Q6C009 in the cytoplasm. usage_prot_Q6C009, encoded by YALI0F28765g.
- prot_pool -> prot_Q6C012 in the cytoplasm. usage_prot_Q6C012, encoded by YALI0F28655g.
- prot_pool -> prot_Q6C025 in the cytoplasm. usage_prot_Q6C025, encoded by YALI0F28369g.
- prot_pool -> prot_Q6C031 in the cytoplasm. usage_prot_Q6C031, encoded by YALI0F28193g.
- prot_pool -> prot_Q6C045 in the cytoplasm. usage_prot_Q6C045, encoded by YALI0F27885g.
- prot_pool -> prot_Q6C055 in the cytoplasm. usage_prot_Q6C055, encoded by YALI0F27665g.
- prot_pool -> prot_Q6C071 in the cytoplasm. usage_prot_Q6C071, encoded by YALI0F27313g.
- prot_pool -> prot_Q6C074 in the cytoplasm. usage_prot_Q6C074, encoded by YALI0F27247g.
- prot_pool -> prot_Q6C090 in the cytoplasm. usage_prot_Q6C090, encoded by YALI0F26785g.
- 1-acyl-sn-glycerol 3-phosphate + H2O + 0.0105005 prot_Q6C090 -> 1-monoglyceride + phosphate in the cytoplasm. lysoPA phosphatase, cytoplasm, encoded by YALI0F26785g.
- prot_pool -> prot_Q6C097 in the cytoplasm. usage_prot_Q6C097, encoded by YALI0F26609g.
- prot_pool -> prot_Q6C098 in the cytoplasm. usage_prot_Q6C098, encoded by YALI0F26587g.
- prot_pool -> prot_Q6C0A1 in the cytoplasm. usage_prot_Q6C0A1, encoded by YALI0F26521g.
- prot_pool -> prot_Q6C0A4 in the cytoplasm. usage_prot_Q6C0A4, encoded by YALI0F26455g.
- prot_pool -> prot_Q6C0A5 in the cytoplasm. usage_prot_Q6C0A5, encoded by YALI0F26433g.
- prot_pool -> prot_Q6C0B0 in the cytoplasm. usage_prot_Q6C0B0, encoded by YALI0F26323g.
- prot_pool -> prot_Q6C0B4 in the cytoplasm. usage_prot_Q6C0B4, encoded by YALI0F26191g.
- prot_pool -> prot_Q6C0B7 in the cytoplasm. usage_prot_Q6C0B7, encoded by YALI0F26125g.
- prot_pool -> prot_Q6C0C8 in the cytoplasm. usage_prot_Q6C0C8, encoded by YALI0F25817g.
- prot_pool -> prot_Q6C0C9 in the cytoplasm. usage_prot_Q6C0C9, encoded by YALI0F25795g.
- prot_pool -> prot_Q6C0D6 in the cytoplasm. usage_prot_Q6C0D6, encoded by YALI0F25641g.
- prot_pool -> prot_Q6C0D8 in the cytoplasm. usage_prot_Q6C0D8, encoded by YALI0F25597g.
- prot_pool -> prot_Q6C0E0 in the cytoplasm. usage_prot_Q6C0E0, encoded by YALI0F25553g.
- prot_pool -> prot_Q6C0G0 in the cytoplasm. usage_prot_Q6C0G0, encoded by YALI0F25047g.
- prot_pool -> prot_Q6C0G2 in the cytoplasm. usage_prot_Q6C0G2, encoded by YALI0F25003g.
- prot_pool -> prot_Q6C0G5 in the cytoplasm. usage_prot_Q6C0G5, encoded by YALI0F24937g.
- prot_pool -> prot_Q6C0G7 in the cytoplasm. usage_prot_Q6C0G7, encoded by YALI0F24893g.
- prot_pool -> prot_Q6C0H4 in the cytoplasm. usage_prot_Q6C0H4, encoded by YALI0F24673g.
- prot_pool -> prot_Q6C0H5 in the cytoplasm. usage_prot_Q6C0H5, encoded by YALI0F24651g.
- prot_pool -> prot_Q6C0I1 in the cytoplasm. usage_prot_Q6C0I1, encoded by YALI0F24475g.
- prot_pool -> prot_Q6C0K3 in the cytoplasm. usage_prot_Q6C0K3, encoded by YALI0F23947g.
- prot_pool -> prot_Q6C0K5 in the cytoplasm. usage_prot_Q6C0K5, encoded by YALI0F23903g.
- prot_pool -> prot_Q6C0K8 in the cytoplasm. usage_prot_Q6C0K8, encoded by YALI0F23837g.
- prot_pool -> prot_Q6C0L1 in the cytoplasm. usage_prot_Q6C0L1, encoded by YALI0F23749g.
- prot_pool -> prot_Q6C0L2 in the cytoplasm. usage_prot_Q6C0L2, encoded by YALI0F23727g.
- prot_pool -> prot_Q6C0L8 in the cytoplasm. usage_prot_Q6C0L8, encoded by YALI0F23573g.
- prot_pool -> prot_Q6C0M3 in the cytoplasm. usage_prot_Q6C0M3, encoded by YALI0F23463g.
- prot_pool -> prot_Q6C0M4 in the cytoplasm. usage_prot_Q6C0M4, encoded by YALI0F23441g.
- prot_pool -> prot_Q6C0N2 in the cytoplasm. usage_prot_Q6C0N2, encoded by YALI0F23243g.
- prot_pool -> prot_Q6C0N3 in the cytoplasm. usage_prot_Q6C0N3, encoded by YALI0F23221g.
- prot_pool -> prot_Q6C0P5 in the cytoplasm. usage_prot_Q6C0P5, encoded by YALI0F22825g.
- prot_pool -> prot_Q6C0P7 in the cytoplasm. usage_prot_Q6C0P7, encoded by YALI0F22781g.
- prot_pool -> prot_Q6C0Q5 in the cytoplasm. usage_prot_Q6C0Q5, encoded by YALI0F22605g.
- prot_pool -> prot_Q6C0Q9 in the cytoplasm. usage_prot_Q6C0Q9, encoded by YALI0F22517g.
- prot_pool -> prot_Q6C0S5 in the cytoplasm. usage_prot_Q6C0S5, encoded by YALI0F22121g.
- prot_pool -> prot_Q6C0U0 in the cytoplasm. usage_prot_Q6C0U0, encoded by YALI0F21791g.
- prot_pool -> prot_Q6C0W3 in the cytoplasm. usage_prot_Q6C0W3, encoded by YALI0F21219g.
- prot_pool -> prot_Q6C0W4 in the cytoplasm. usage_prot_Q6C0W4, encoded by YALI0F21197g.
- prot_pool -> prot_Q6C0W8 in the cytoplasm. usage_prot_Q6C0W8, encoded by YALI0F21109g.
- prot_pool -> prot_Q6C0X8 in the cytoplasm. usage_prot_Q6C0X8, encoded by YALI0F20900g.
- prot_pool -> prot_Q6C0Y3 in the cytoplasm. usage_prot_Q6C0Y3, encoded by YALI0F20790g.
- prot_pool -> prot_Q6C0Y7 in the cytoplasm. usage_prot_Q6C0Y7, encoded by YALI0F20702g.
- prot_pool -> prot_Q6C0Z3 in the cytoplasm. usage_prot_Q6C0Z3, encoded by YALI0F20570g.
- prot_pool -> prot_Q6C0Z6 in the cytoplasm. usage_prot_Q6C0Z6, encoded by YALI0F20504g.
- prot_pool -> prot_Q6C104 in the cytoplasm. usage_prot_Q6C104, encoded by YALI0F20328g.
- prot_pool -> prot_Q6C105 in the cytoplasm. usage_prot_Q6C105, encoded by YALI0F20306g.
- prot_pool -> prot_Q6C107 in the cytoplasm. usage_prot_Q6C107, encoded by YALI0F20262g.
- prot_pool -> prot_Q6C109 in the cytoplasm. usage_prot_Q6C109, encoded by YALI0F20218g.
- prot_pool -> prot_Q6C122 in the cytoplasm. usage_prot_Q6C122, encoded by YALI0F19866g.
- prot_pool -> prot_Q6C137 in the cytoplasm. usage_prot_Q6C137, encoded by YALI0F19536g.
- prot_pool -> prot_Q6C138 in the cytoplasm. usage_prot_Q6C138, encoded by YALI0F19514g.
- acyl-CoA [endoplasmic reticulum membrane] + 1-acyl-sn-glycerol 3-phosphate [endoplasmic reticulum membrane] + 0.48651 prot_Q6C138 [cytoplasm] -> CoA [endoplasmic reticulum membrane] + phosphatidate [endoplasmic reticulum membrane]. 1-acyl-sn-gylcerol-3-phosphate acyltransferase, encoded by YALI0F19514g.
- prot_pool -> prot_Q6C140 in the cytoplasm. usage_prot_Q6C140, encoded by YALI0F19470g.
- prot_pool -> prot_Q6C141 in the cytoplasm. usage_prot_Q6C141, encoded by YALI0F19448g.
- prot_pool -> prot_Q6C152 in the cytoplasm. usage_prot_Q6C152, encoded by YALI0F19184g.
- prot_pool -> prot_Q6C158 in the cytoplasm. usage_prot_Q6C158, encoded by YALI0F19052g.
- diglyceride [endoplasmic reticulum membrane] + CTP [endoplasmic reticulum membrane] + 0.248545 prot_Q6C158 [cytoplasm] -> CDP [endoplasmic reticulum membrane] + H+_p+1 [endoplasmic reticulum membrane] + phosphatidate [endoplasmic reticulum membrane]. DAG kinase, encoded by YALI0F19052g.
- prot_pool -> prot_Q6C177 in the cytoplasm. usage_prot_Q6C177, encoded by YALI0F18590g.
- prot_pool -> prot_Q6C181 in the cytoplasm. usage_prot_Q6C181, encoded by YALI0F18502g.
- prot_pool -> prot_Q6C194 in the cytoplasm. usage_prot_Q6C194, encoded by YALI0F18216g.
- uracil + ribose-5-phosphate + 1.59524 prot_Q6C194 -> pseudouridine 5'-phosphate + H2O in the cytoplasm. yUMP synthetase, encoded by YALI0F18216g.
- pseudouridine 5'-phosphate + H2O + 22.6893 prot_Q6C194 -> uracil + ribose-5-phosphate in the cytoplasm. yUMP synthetase (reversible), encoded by YALI0F18216g.
- uracil + ribose-5-phosphate + 0.57225 prot_Q6C7U6 -> pseudouridine 5'-phosphate + H2O in the cytoplasm. yUMP synthetase, encoded by YALI0D25234g.
- pseudouridine 5'-phosphate + H2O + 1.3163 prot_Q6C7U6 -> uracil + ribose-5-phosphate in the cytoplasm. yUMP synthetase (reversible), encoded by YALI0D25234g.
- uracil + ribose-5-phosphate + 1.76906 prot_Q6CC39 -> pseudouridine 5'-phosphate + H2O in the cytoplasm. yUMP synthetase, encoded by YALI0C12749g.
- pseudouridine 5'-phosphate + H2O + 3.58728 prot_Q6CC39 -> uracil + ribose-5-phosphate in the cytoplasm. yUMP synthetase (reversible), encoded by YALI0C12749g.
- uracil + alpha-D-ribose 1-phosphate + 0.780944 prot_standard -> uridine + phosphate in the cytoplasm. pyrimidine-nucleoside phosphorylase (uracil) (reversible), no gene assigned.
- uridine + phosphate + 0.780944 prot_standard -> uracil + alpha-D-ribose 1-phosphate in the cytoplasm. pyrimidine-nucleoside phosphorylase (uracil), no gene assigned.
- uridine + H2O + 0.498125 prot_Q6C307 -> uracil + D-ribose in the cytoplasm. uridine hydrolase, encoded by YALI0F03597g.
- prot_pool -> prot_Q6C1A0 in the cytoplasm. usage_prot_Q6C1A0, encoded by YALI0F18084g.
- prot_pool -> prot_Q6C1A3 in the cytoplasm. usage_prot_Q6C1A3, encoded by YALI0F17996g.
- prot_pool -> prot_Q6C1A9 in the cytoplasm. usage_prot_Q6C1A9, encoded by YALI0F17820g.
- prot_pool -> prot_Q6C1B7 in the cytoplasm. usage_prot_Q6C1B7, encoded by YALI0F17644g.
- prot_pool -> prot_Q6C1E0 in the cytoplasm. usage_prot_Q6C1E0, encoded by YALI0F17138g.
- prot_pool -> prot_Q6C1F0 in the cytoplasm. usage_prot_Q6C1F0, encoded by YALI0F16896g.
- prot_pool -> prot_Q6C1F3 in the cytoplasm. usage_prot_Q6C1F3, encoded by YALI0F16819g.
- prot_pool -> prot_Q6C1F6 in the cytoplasm. usage_prot_Q6C1F6, encoded by YALI0F16709g.
- prot_pool -> prot_Q6C1G6 in the cytoplasm. usage_prot_Q6C1G6, encoded by YALI0F16423g.
- prot_pool -> prot_Q6C1H2 in the cytoplasm. usage_prot_Q6C1H2, encoded by YALI0F16291g.
- prot_pool -> prot_Q6C1H3 in the cytoplasm. usage_prot_Q6C1H3, encoded by YALI0F16225g.
- prot_pool -> prot_Q6C1H5 in the cytoplasm. usage_prot_Q6C1H5, encoded by YALI0F16181g.
- prot_pool -> prot_Q6C1I4 in the cytoplasm. usage_prot_Q6C1I4, encoded by YALI0F15983g.
- prot_pool -> prot_Q6C1K0 in the cytoplasm. usage_prot_Q6C1K0, encoded by YALI0F15631g.
- prot_pool -> prot_Q6C1K2 in the cytoplasm. usage_prot_Q6C1K2, encoded by YALI0F15587g.
- prot_pool -> prot_Q6C1K5 in the cytoplasm. usage_prot_Q6C1K5, encoded by YALI0F15433g.
- prot_pool -> prot_Q6C1K9 in the cytoplasm. usage_prot_Q6C1K9, encoded by YALI0F15345g.
- prot_pool -> prot_Q6C1N6 in the cytoplasm. usage_prot_Q6C1N6, encoded by YALI0F14729g.
- prot_pool -> prot_Q6C1Q9 in the cytoplasm. usage_prot_Q6C1Q9, encoded by YALI0F14223g.
- prot_pool -> prot_Q6C1R8 in the cytoplasm. usage_prot_Q6C1R8, encoded by YALI0F14025g.
- prot_pool -> prot_Q6C1S0 in the cytoplasm. usage_prot_Q6C1S0, encoded by YALI0F13981g.
- prot_pool -> prot_Q6C1S2 in the cytoplasm. usage_prot_Q6C1S2, encoded by YALI0F13937g.
- prot_pool -> prot_Q6C1S6 in the cytoplasm. usage_prot_Q6C1S6, encoded by YALI0F13739g.
- prot_pool -> prot_Q6C1T4 in the cytoplasm. usage_prot_Q6C1T4, encoded by YALI0F13541g.
- prot_pool -> prot_Q6C1T8 in the cytoplasm. usage_prot_Q6C1T8, encoded by YALI0F13453g.
- prot_pool -> prot_Q6C1V3 in the cytoplasm. usage_prot_Q6C1V3, encoded by YALI0F13145g.
- prot_pool -> prot_Q6C1W2 in the cytoplasm. usage_prot_Q6C1W2, encoded by YALI0F12925g.
- prot_pool -> prot_Q6C1X0 in the cytoplasm. usage_prot_Q6C1X0, encoded by YALI0F12749g.
- prot_pool -> prot_Q6C1X5 in the cytoplasm. usage_prot_Q6C1X5, encoded by YALI0F12639g.
- prot_pool -> prot_Q6C1Z1 in the cytoplasm. usage_prot_Q6C1Z1, encoded by YALI0F12199g.
- prot_pool -> prot_Q6C1Z2 in the cytoplasm. usage_prot_Q6C1Z2, encoded by YALI0F12177g.
- prot_pool -> prot_Q6C1Z6 in the cytoplasm. usage_prot_Q6C1Z6, encoded by YALI0F12089g.
- prot_pool -> prot_Q6C203 in the cytoplasm. usage_prot_Q6C203, encoded by YALI0F11935g.
- prot_pool -> prot_Q6C211 in the cytoplasm. usage_prot_Q6C211, encoded by YALI0F11759g.
- prot_pool -> prot_Q6C216 in the cytoplasm. usage_prot_Q6C216, encoded by YALI0F11649g.
- prot_pool -> prot_Q6C219 in the cytoplasm. usage_prot_Q6C219, encoded by YALI0F11583g.
- prot_pool -> prot_Q6C231 in the cytoplasm. usage_prot_Q6C231, encoded by YALI0F11297g.
- prot_pool -> prot_Q6C234 in the cytoplasm. usage_prot_Q6C234, encoded by YALI0F11231g.
- prot_pool -> prot_Q6C246 in the cytoplasm. usage_prot_Q6C246, encoded by YALI0F10923g.
- prot_pool -> prot_Q6C282 in the cytoplasm. usage_prot_Q6C282, encoded by YALI0F10010g.
- H2O [lipid particle] + phosphatidylcholine [lipid particle] + 0.947732 prot_Q6C282 [cytoplasm] -> H+_p+1 [lipid particle] + fatty acid [lipid particle] + 1-acylglycerophosphocholine [lipid particle]. PC phospholipase A2, lipid particle, encoded by YALI0F10010g.
- H2O [lipid particle] + phosphatidylethanolamine [lipid particle] + 13.0658 prot_Q6C282 [cytoplasm] -> H+_p+1 [lipid particle] + fatty acid [lipid particle] + 1-acylglycerophosphoethanolamine [lipid particle]. PE phospholipase A2, lipid particle, encoded by YALI0F10010g.
- 1-acylglycerophosphoethanolamine [lipid particle] + acyl-CoA [lipid particle] + 0.00166605 prot_Q6C8W4 [cytoplasm] -> phosphatidylethanolamine [lipid particle] + CoA [lipid particle]. lysoPE acyltransferase, lipid particle, encoded by YALI0D16379g.
- acyl-CoA [lipid particle] + 1-acyl-sn-glycerol 3-phosphate [lipid particle] + 0.00161707 prot_Q6C282 [cytoplasm] -> phosphatidate [lipid particle] + CoA [lipid particle]. 1-acyl-sn-gylcerol-3-phosphate acyltransferase, encoded by YALI0F10010g.
- prot_pool -> prot_Q6C284 in the cytoplasm. usage_prot_Q6C284, encoded by YALI0F09966g.
- prot_pool -> prot_Q6C296 in the cytoplasm. usage_prot_Q6C296, encoded by YALI0F09625g.
- prot_pool -> prot_Q6C297 in the cytoplasm. usage_prot_Q6C297, encoded by YALI0F09603g.
- prot_pool -> prot_Q6C299 in the cytoplasm. usage_prot_Q6C299, encoded by YALI0F09559g.
- prot_pool -> prot_Q6C2A4 in the cytoplasm. usage_prot_Q6C2A4, encoded by YALI0F09449g.
- prot_pool -> prot_Q6C2A7 in the cytoplasm. usage_prot_Q6C2A7, encoded by YALI0F09405g.
- prot_pool -> prot_Q6C2B0 in the cytoplasm. usage_prot_Q6C2B0, encoded by YALI0F09339g.
- UMP [nucleus] + ATP [nucleus] + 0.0304595 prot_Q6C2B0 [cytoplasm] -> UDP [nucleus] + ADP [nucleus]. UMP kinase, encoded by YALI0F09339g.
- UDP [nucleus] + ADP [nucleus] + 3.7102 prot_Q6C2B0 [cytoplasm] -> UMP [nucleus] + ATP [nucleus]. UMP kinase (reversible), encoded by YALI0F09339g.
- dUMP [nucleus] + ATP [nucleus] + 1.13961 prot_Q6C2B0 [cytoplasm] -> dUDP [nucleus] + ADP [nucleus]. uridylate kinase (dUMP), encoded by YALI0F09339g.
- dUDP [nucleus] + ADP [nucleus] + 3.98176 prot_Q6C2B0 [cytoplasm] -> dUMP [nucleus] + ATP [nucleus]. uridylate kinase (dUMP) (reversible), encoded by YALI0F09339g.
- prot_pool -> prot_Q6C2B3 in the cytoplasm. usage_prot_Q6C2B3, encoded by YALI0F09273g.
- prot_pool -> prot_Q6C2B4 in the cytoplasm. usage_prot_Q6C2B4, encoded by YALI0F09251g.
- prot_pool -> prot_Q6C2B5 in the cytoplasm. usage_prot_Q6C2B5, encoded by YALI0F09229g.
- prot_pool -> prot_Q6C2C1 in the cytoplasm. usage_prot_Q6C2C1, encoded by YALI0F09097g.
- prot_pool -> prot_Q6C2D8 in the cytoplasm. usage_prot_Q6C2D8, encoded by YALI0F08723g.
- prot_pool -> prot_Q6C2D9 in the cytoplasm. usage_prot_Q6C2D9, encoded by YALI0F08701g.
- prot_pool -> prot_Q6C2E3 in the cytoplasm. usage_prot_Q6C2E3, encoded by YALI0F08613g.
- prot_pool -> prot_Q6C2F2 in the cytoplasm. usage_prot_Q6C2F2, encoded by YALI0F08415g.
- prot_pool -> prot_Q6C2F8 in the cytoplasm. usage_prot_Q6C2F8, encoded by YALI0F08283g.
- NAD [peroxisome] + H2O [peroxisome] + 2.01417 prot_Q6C2F8 [cytoplasm] -> 2 H+_p+1 [peroxisome] + AMP [peroxisome] + NMN [peroxisome]. NAD diphosphatase, encoded by YALI0F08283g.
- prot_pool -> prot_Q6C2F9 in the cytoplasm. usage_prot_Q6C2F9, encoded by YALI0F08217g.
- prot_pool -> prot_Q6C2G0 in the cytoplasm. usage_prot_Q6C2G0, encoded by YALI0F08195g.
- prot_pool -> prot_Q6C2G3 in the cytoplasm. usage_prot_Q6C2G3, encoded by YALI0F08129g.
- prot_pool -> prot_Q6C2G6 in the cytoplasm. usage_prot_Q6C2G6, encoded by YALI0F08063g.
- prot_pool -> prot_Q6C2H6 in the cytoplasm. usage_prot_Q6C2H6, encoded by YALI0F07821g.
- prot_pool -> prot_Q6C2I1 in the cytoplasm. usage_prot_Q6C2I1, encoded by YALI0F07711g.
- prot_pool -> prot_Q6C2K7 in the cytoplasm. usage_prot_Q6C2K7, encoded by YALI0F07062g.
- prot_pool -> prot_Q6C2K9 in the cytoplasm. usage_prot_Q6C2K9, encoded by YALI0F07018g.
- prot_pool -> prot_Q6C2L0 in the cytoplasm. usage_prot_Q6C2L0, encoded by YALI0F06974g.
- prot_pool -> prot_Q6C2L4 in the cytoplasm. usage_prot_Q6C2L4, encoded by YALI0F06842g.
- prot_pool -> prot_Q6C2L5 in the cytoplasm. usage_prot_Q6C2L5, encoded by YALI0F06820g.
- prot_pool -> prot_Q6C2L7 in the cytoplasm. usage_prot_Q6C2L7, encoded by YALI0F06776g.
- prot_pool -> prot_Q6C2M0 in the cytoplasm. usage_prot_Q6C2M0, encoded by YALI0F06710g.
- prot_pool -> prot_Q6C2M6 in the cytoplasm. usage_prot_Q6C2M6, encoded by YALI0F06578g.
- prot_pool -> prot_Q6C2N1 in the cytoplasm. usage_prot_Q6C2N1, encoded by YALI0F06468g.
- prot_pool -> prot_Q6C2N3 in the cytoplasm. usage_prot_Q6C2N3, encoded by YALI0F06424g.
- prot_pool -> prot_Q6C2Q4 in the cytoplasm. usage_prot_Q6C2Q4, encoded by YALI0F05984g.
- prot_pool -> prot_Q6C2Q5 in the cytoplasm. usage_prot_Q6C2Q5, encoded by YALI0F05962g.
- prot_pool -> prot_Q6C2Q9 in the cytoplasm. usage_prot_Q6C2Q9, encoded by YALI0F05874g.
- prot_pool -> prot_Q6C2S1 in the cytoplasm. usage_prot_Q6C2S1, encoded by YALI0F05632g.
- prot_pool -> prot_Q6C2S2 in the cytoplasm. usage_prot_Q6C2S2, encoded by YALI0F05610g.
- prot_pool -> prot_Q6C2S7 in the cytoplasm. usage_prot_Q6C2S7, encoded by YALI0F05500g.
- prot_pool -> prot_Q6C2T9 in the cytoplasm. usage_prot_Q6C2T9, encoded by YALI0F05214g.
- prot_pool -> prot_Q6C2U0 in the cytoplasm. usage_prot_Q6C2U0, encoded by YALI0F05192g.
- prot_pool -> prot_Q6C2U7 in the cytoplasm. usage_prot_Q6C2U7, encoded by YALI0F05038g.
- prot_pool -> prot_Q6C2V6 in the cytoplasm. usage_prot_Q6C2V6, encoded by YALI0F04774g.
- prot_pool -> prot_Q6C2W9 in the cytoplasm. usage_prot_Q6C2W9, encoded by YALI0F04444g.
- prot_pool -> prot_Q6C2X2 in the cytoplasm. usage_prot_Q6C2X2, encoded by YALI0F04378g.
- prot_pool -> prot_Q6C2Y0 in the cytoplasm. usage_prot_Q6C2Y0, encoded by YALI0F04169g.
- prot_pool -> prot_Q6C2Y3 in the cytoplasm. usage_prot_Q6C2Y3, encoded by YALI0F04103g.
- prot_pool -> prot_Q6C2Y4 in the cytoplasm. usage_prot_Q6C2Y4, encoded by YALI0F04095g.
- prot_pool -> prot_Q6C2Y8 in the cytoplasm. usage_prot_Q6C2Y8, encoded by YALI0F04015g.
- prot_pool -> prot_Q6C2Z8 in the cytoplasm. usage_prot_Q6C2Z8, encoded by YALI0F03795g.
- prot_pool -> prot_Q6C300 in the cytoplasm. usage_prot_Q6C300, encoded by YALI0F03751g.
- prot_pool -> prot_Q6C307 in the cytoplasm. usage_prot_Q6C307, encoded by YALI0F03597g.
- prot_pool -> prot_Q6C309 in the cytoplasm. usage_prot_Q6C309, encoded by YALI0F03567g.
- prot_pool -> prot_Q6C325 in the cytoplasm. usage_prot_Q6C325, encoded by YALI0F03201g.
- prot_pool -> prot_Q6C326 in the cytoplasm. usage_prot_Q6C326, encoded by YALI0F03179g.
- prot_pool -> prot_Q6C335 in the cytoplasm. usage_prot_Q6C335, encoded by YALI0F02959g.
- prot_pool -> prot_Q6C336 in the cytoplasm. usage_prot_Q6C336, encoded by YALI0F02937g.
- prot_pool -> prot_Q6C338 in the cytoplasm. usage_prot_Q6C338, encoded by YALI0F02893g.
- prot_pool -> prot_Q6C340 in the cytoplasm. usage_prot_Q6C340, encoded by YALI0F02849g.
- prot_pool -> prot_Q6C350 in the cytoplasm. usage_prot_Q6C350, encoded by YALI0F02629g.
- prot_pool -> prot_Q6C354 in the cytoplasm. usage_prot_Q6C354, encoded by YALI0F02497g.
- prot_pool -> prot_Q6C363 in the cytoplasm. usage_prot_Q6C363, encoded by YALI0F02299g.
- prot_pool -> prot_Q6C387 in the cytoplasm. usage_prot_Q6C387, encoded by YALI0F01771g.
- prot_pool -> prot_Q6C391 in the cytoplasm. usage_prot_Q6C391, encoded by YALI0F01672g.
- prot_pool -> prot_Q6C399 in the cytoplasm. usage_prot_Q6C399, encoded by YALI0F01496g.
- prot_pool -> prot_Q6C3A6 in the cytoplasm. usage_prot_Q6C3A6, encoded by YALI0F01254g.
- prot_pool -> prot_Q6C3A8 in the cytoplasm. usage_prot_Q6C3A8, encoded by YALI0F01210g.
- prot_pool -> prot_Q6C3B4 in the cytoplasm. usage_prot_Q6C3B4, encoded by YALI0F01078g.
- prot_pool -> prot_Q6C3E0 in the cytoplasm. usage_prot_Q6C3E0, encoded by YALI0F00506g.
- prot_pool -> prot_Q6C3E1 in the cytoplasm. usage_prot_Q6C3E1, encoded by YALI0F00484g.
- prot_pool -> prot_Q6C3E2 in the cytoplasm. usage_prot_Q6C3E2, encoded by YALI0F00462g.
- prot_pool -> prot_Q6C3E5 in the cytoplasm. usage_prot_Q6C3E5, encoded by YALI0F00396g.
- prot_pool -> prot_Q6C3G2 in the cytoplasm. usage_prot_Q6C3G2, encoded by YALI0E35156g.
- prot_pool -> prot_Q6C3H5 in the cytoplasm. usage_prot_Q6C3H5, encoded by YALI0E34793g.
- prot_pool -> prot_Q6C3H7 in the cytoplasm. usage_prot_Q6C3H7, encoded by YALI0E34749g.
- prot_pool -> prot_Q6C3I0 in the cytoplasm. usage_prot_Q6C3I0, encoded by YALI0E34672g.
- prot_pool -> prot_Q6C3J7 in the cytoplasm. usage_prot_Q6C3J7, encoded by YALI0E34265g.
- prot_pool -> prot_Q6C3K1 in the cytoplasm. usage_prot_Q6C3K1, encoded by YALI0E34155g.
- prot_pool -> prot_Q6C3K2 in the cytoplasm. usage_prot_Q6C3K2, encoded by YALI0E34133g.
- prot_pool -> prot_Q6C3K7 in the cytoplasm. usage_prot_Q6C3K7, encoded by YALI0E34037g.
- prot_pool -> prot_Q6C3L0 in the cytoplasm. usage_prot_Q6C3L0, encoded by YALI0E33957g.
- prot_pool -> prot_Q6C3L7 in the cytoplasm. usage_prot_Q6C3L7, encoded by YALI0E33774g.
- prot_pool -> prot_Q6C3M8 in the cytoplasm. usage_prot_Q6C3M8, encoded by YALI0E33517g.
- prot_pool -> prot_Q6C3M9 in the cytoplasm. usage_prot_Q6C3M9, encoded by YALI0E33495g.
- prot_pool -> prot_Q6C3P7 in the cytoplasm. usage_prot_Q6C3P7, encoded by YALI0E33143g.
- prot_pool -> prot_Q6C3P9 in the cytoplasm. usage_prot_Q6C3P9, encoded by YALI0E33099g.
- prot_pool -> prot_Q6C3Q2 in the cytoplasm. usage_prot_Q6C3Q2, encoded by YALI0E33033g.
- prot_pool -> prot_Q6C3R1 in the cytoplasm. usage_prot_Q6C3R1, encoded by YALI0E32791g.
- prot_pool -> prot_Q6C3R2 in the cytoplasm. usage_prot_Q6C3R2, encoded by YALI0E32769g.
- prot_pool -> prot_Q6C3S3 in the cytoplasm. usage_prot_Q6C3S3, encoded by YALI0E32527g.
- prot_pool -> prot_Q6C3T1 in the cytoplasm. usage_prot_Q6C3T1, encoded by YALI0E32351g.
- prot_pool -> prot_Q6C3U4 in the cytoplasm. usage_prot_Q6C3U4, encoded by YALI0E32065g.
- prot_pool -> prot_Q6C3U6 in the cytoplasm. usage_prot_Q6C3U6, encoded by YALI0E32035g.
- prot_pool -> prot_Q6C3X3 in the cytoplasm. usage_prot_Q6C3X3, encoded by YALI0E31515g.
- prot_pool -> prot_Q6C3X5 in the cytoplasm. usage_prot_Q6C3X5, encoded by YALI0E31471g.
- prot_pool -> prot_Q6C3Z3 in the cytoplasm. usage_prot_Q6C3Z3, encoded by YALI0E31086g.
- prot_pool -> prot_Q6C3Z4 in the cytoplasm. usage_prot_Q6C3Z4, encoded by YALI0E31064g.
- prot_pool -> prot_Q6C3Z7 in the cytoplasm. usage_prot_Q6C3Z7, encoded by YALI0E31009g.
- prot_pool -> prot_Q6C3Z9 in the cytoplasm. usage_prot_Q6C3Z9, encoded by YALI0E30965g.
- succinyl-CoA [mitochondrion] + acetate [mitochondrion] + 7.06877 prot_Q6C3Z9 [cytoplasm] -> acetyl-CoA [mitochondrion] + succinate [mitochondrion]. succinyl-CoA:acetate CoA transferase, encoded by YALI0E30965g.
- acetyl-CoA [mitochondrion] + succinate [mitochondrion] + 2.22111 prot_Q6C3Z9 [cytoplasm] -> succinyl-CoA [mitochondrion] + acetate [mitochondrion]. succinyl-CoA:acetate CoA transferase (reversible), encoded by YALI0E30965g.
- prot_pool -> prot_Q6C416 in the cytoplasm. usage_prot_Q6C416, encoded by YALI0E30591g.
- prot_pool -> prot_Q6C421 in the cytoplasm. usage_prot_Q6C421, encoded by YALI0E30481g.
- prot_pool -> prot_Q6C433 in the cytoplasm. usage_prot_Q6C433, encoded by YALI0E30129g.
- prot_pool -> prot_Q6C438 in the cytoplasm. usage_prot_Q6C438, encoded by YALI0E29975g.
- prot_pool -> prot_Q6C450 in the cytoplasm. usage_prot_Q6C450, encoded by YALI0E29667g.
- prot_pool -> prot_Q6C454 in the cytoplasm. usage_prot_Q6C454, encoded by YALI0E29579g.
- prot_pool -> prot_Q6C473 in the cytoplasm. usage_prot_Q6C473, encoded by YALI0E29161g.
- prot_pool -> prot_Q6C474 in the cytoplasm. usage_prot_Q6C474, encoded by YALI0E29139g.
- prot_pool -> prot_Q6C482 in the cytoplasm. usage_prot_Q6C482, encoded by YALI0E28963g.
- prot_pool -> prot_Q6C490 in the cytoplasm. usage_prot_Q6C490, encoded by YALI0E28787g.
- prot_pool -> prot_Q6C4A4 in the cytoplasm. usage_prot_Q6C4A4, encoded by YALI0E28468g.
- prot_pool -> prot_Q6C4B5 in the cytoplasm. usage_prot_Q6C4B5, encoded by YALI0E28237g.
- prot_pool -> prot_Q6C4B9 in the cytoplasm. usage_prot_Q6C4B9, encoded by YALI0E28153g.
- prot_pool -> prot_Q6C4C6 in the cytoplasm. usage_prot_Q6C4C6, encoded by YALI0E27874g.
- prot_pool -> prot_Q6C4E9 in the cytoplasm. usage_prot_Q6C4E9, encoded by YALI0E27346g.
- prot_pool -> prot_Q6C4F1 in the cytoplasm. usage_prot_Q6C4F1, encoded by YALI0E27291g.
- prot_pool -> prot_Q6C4F3 in the cytoplasm. usage_prot_Q6C4F3, encoded by YALI0E27247g.
- prot_pool -> prot_Q6C4F5 in the cytoplasm. usage_prot_Q6C4F5, encoded by YALI0E27203g.
- prot_pool -> prot_Q6C4F7 in the cytoplasm. usage_prot_Q6C4F7, encoded by YALI0E27159g.
- prot_pool -> prot_Q6C4G4 in the cytoplasm. usage_prot_Q6C4G4, encoded by YALI0E27005g.
- prot_pool -> prot_Q6C4H2 in the cytoplasm. usage_prot_Q6C4H2, encoded by YALI0E26829g.
- prot_pool -> prot_Q6C4H7 in the cytoplasm. usage_prot_Q6C4H7, encoded by YALI0E26719g.
- prot_pool -> prot_Q6C4K5 in the cytoplasm. usage_prot_Q6C4K5, encoded by YALI0E26004g.